A KEGG organism pathway
Organism: Mycobacterium sp. VKM Ac-1817D (Prokaryotes > Bacteria > Actinomycetota > Mycobacterium)
Derived from the reference map by orthology, which does not show that the pathway is active here.

Reaction sequence 1
(1) Acetyl-[acyl-carrier protein] + Malonyl-[acyl-carrier protein] => Acetoacetyl-[acp]. Acetyl-[acyl-carrier protein] + Malonyl-[acyl-carrier protein] <=> Acetoacetyl-[acp] + CO2 + Acyl-carrier protein (R04355, EC 2.3.1.-). Catalysed by fatty acid synthase, bacteria type: G155_20325.
(2) Acetoacetyl-[acp] => (3R)-3-Hydroxybutanoyl-[acyl-carrier protein]. (3R)-3-Hydroxybutanoyl-[acyl-carrier protein] + NADP+ <=> Acetoacetyl-[acp] + NADPH + H+ (R04533, EC 1.1.1.100, 2.3.1.-). Catalysed by 3-oxoacyl-[acyl-carrier protein] reductase: G155_01120, fabG (G155_01485), G155_01920, G155_02640, G155_04190, G155_04230, G155_09905, G155_10625, G155_10750, G155_18785, G155_20720, G155_20790, G155_22760, G155_23385, G155_26330, G155_29790; fatty acid synthase, bacteria type: G155_20325.
(3) (3R)-3-Hydroxybutanoyl-[acyl-carrier protein] => But-2-enoyl-[acyl-carrier protein]. (3R)-3-Hydroxybutanoyl-[acyl-carrier protein] <=> But-2-enoyl-[acyl-carrier protein] + H2O (R04428, EC 2.3.1.-). Catalysed by fatty acid synthase, bacteria type: G155_20325.
(4) But-2-enoyl-[acyl-carrier protein] => Butyryl-[acp]. Butyryl-[acp] + NAD+ <=> But-2-enoyl-[acyl-carrier protein] + NADH + H+ (R04429, EC 2.3.1.-). Catalysed by fatty acid synthase, bacteria type: G155_20325.
(5) Butyryl-[acp] + Malonyl-[acyl-carrier protein] => 3-Oxohexanoyl-[acp]. Butyryl-[acp] + Malonyl-[acyl-carrier protein] <=> 3-Oxohexanoyl-[acp] + CO2 + Acyl-carrier protein (R04952, EC 2.3.1.-). Catalysed by fatty acid synthase, bacteria type: G155_20325.
(6) 3-Oxohexanoyl-[acp] => (3R)-3-Hydroxyhexanoyl-[acyl-carrier protein]. (3R)-3-Hydroxyhexanoyl-[acyl-carrier protein] + NADP+ <=> 3-Oxohexanoyl-[acp] + NADPH + H+ (R04953, EC 1.1.1.100, 2.3.1.-). Catalysed by 3-oxoacyl-[acyl-carrier protein] reductase: G155_01120, fabG, G155_01920, G155_02640, G155_04190, G155_04230, G155_09905, G155_10625, G155_10750, G155_18785, G155_20720, G155_20790, G155_22760, G155_23385, G155_26330, G155_29790; fatty acid synthase, bacteria type: G155_20325.
(7) (3R)-3-Hydroxyhexanoyl-[acyl-carrier protein] => trans-Hex-2-enoyl-[acp]. (3R)-3-Hydroxyhexanoyl-[acyl-carrier protein] <=> trans-Hex-2-enoyl-[acp] + H2O (R04954, EC 2.3.1.-). Catalysed by fatty acid synthase, bacteria type: G155_20325.
(8) trans-Hex-2-enoyl-[acp] => Hexanoyl-[acp]. Hexanoyl-[acp] + NAD+ <=> trans-Hex-2-enoyl-[acp] + NADH + H+ (R04955, EC 2.3.1.-). Catalysed by fatty acid synthase, bacteria type: G155_20325.
(9) Hexanoyl-[acp] + Malonyl-[acyl-carrier protein] => 3-Oxooctanoyl-[acp]. Hexanoyl-[acp] + Malonyl-[acyl-carrier protein] <=> 3-Oxooctanoyl-[acp] + CO2 + Acyl-carrier protein (R04957, EC 2.3.1.-). Catalysed by fatty acid synthase, bacteria type: G155_20325.
(10) 3-Oxooctanoyl-[acp] => (3R)-3-Hydroxyoctanoyl-[acyl-carrier protein]. (3R)-3-Hydroxyoctanoyl-[acyl-carrier protein] + NADP+ <=> 3-Oxooctanoyl-[acp] + NADPH + H+ (R04536, EC 1.1.1.100, 2.3.1.-). Catalysed by 3-oxoacyl-[acyl-carrier protein] reductase: G155_01120, fabG, G155_01920, G155_02640, G155_04190, G155_04230, G155_09905, G155_10625, G155_10750, G155_18785, G155_20720, G155_20790, G155_22760, G155_23385, G155_26330, G155_29790; fatty acid synthase, bacteria type: G155_20325.
(11) (3R)-3-Hydroxyoctanoyl-[acyl-carrier protein] => trans-Oct-2-enoyl-[acp]. (3R)-3-Hydroxyoctanoyl-[acyl-carrier protein] <=> trans-Oct-2-enoyl-[acp] + H2O (R04537, EC 2.3.1.-). Catalysed by fatty acid synthase, bacteria type: G155_20325.
(12) trans-Oct-2-enoyl-[acp] => Octanoyl-[acp]. Octanoyl-[acp] + NAD+ <=> trans-Oct-2-enoyl-[acp] + NADH + H+ (R04958, EC 2.3.1.-). Catalysed by fatty acid synthase, bacteria type: G155_20325.
(13) Octanoyl-[acp] + Malonyl-[acyl-carrier protein] => 3-Oxodecanoyl-[acp]. Octanoyl-[acp] + Malonyl-[acyl-carrier protein] <=> 3-Oxodecanoyl-[acp] + CO2 + Acyl-carrier protein (R04960, EC 2.3.1.-). Catalysed by fatty acid synthase, bacteria type: G155_20325.
(14) 3-Oxodecanoyl-[acp] => (3R)-3-Hydroxydecanoyl-[acyl-carrier protein]. (3R)-3-Hydroxydecanoyl-[acyl-carrier protein] + NADP+ <=> 3-Oxodecanoyl-[acp] + NADPH (R04534, EC 1.1.1.100, 2.3.1.-). Catalysed by 3-oxoacyl-[acyl-carrier protein] reductase: G155_01120, fabG, G155_01920, G155_02640, G155_04190, G155_04230, G155_09905, G155_10625, G155_10750, G155_18785, G155_20720, G155_20790, G155_22760, G155_23385, G155_26330, G155_29790; fatty acid synthase, bacteria type: G155_20325.
(15) (3R)-3-Hydroxydecanoyl-[acyl-carrier protein] => trans-Dec-2-enoyl-[acp]. (3R)-3-Hydroxydecanoyl-[acyl-carrier protein] <=> trans-Dec-2-enoyl-[acp] + H2O (R04535, EC 2.3.1.-). Catalysed by fatty acid synthase, bacteria type: G155_20325.
(16) trans-Dec-2-enoyl-[acp] => Decanoyl-[acp]. Decanoyl-[acp] + NAD+ <=> trans-Dec-2-enoyl-[acp] + NADH + H+ (R04961, EC 2.3.1.-). Catalysed by fatty acid synthase, bacteria type: G155_20325.
(17) Decanoyl-[acp] + Malonyl-[acyl-carrier protein] => 3-Oxododecanoyl-[acp]. Decanoyl-[acp] + Malonyl-[acyl-carrier protein] <=> 3-Oxododecanoyl-[acp] + CO2 + Acyl-carrier protein (R04963, EC 2.3.1.-). Catalysed by fatty acid synthase, bacteria type: G155_20325.
(18) 3-Oxododecanoyl-[acp] => (3R)-3-Hydroxydodecanoyl-[acyl-carrier protein]. (3R)-3-Hydroxydodecanoyl-[acyl-carrier protein] + NADP+ <=> 3-Oxododecanoyl-[acp] + NADPH + H+ (R04964, EC 1.1.1.100, 2.3.1.-). Catalysed by 3-oxoacyl-[acyl-carrier protein] reductase: G155_01120, fabG, G155_01920, G155_02640, G155_04190, G155_04230, G155_09905, G155_10625, G155_10750, G155_18785, G155_20720, G155_20790, G155_22760, G155_23385, G155_26330, G155_29790; fatty acid synthase, bacteria type: G155_20325.
(19) (3R)-3-Hydroxydodecanoyl-[acyl-carrier protein] => trans-Dodec-2-enoyl-[acp]. (3R)-3-Hydroxydodecanoyl-[acyl-carrier protein] <=> trans-Dodec-2-enoyl-[acp] + H2O (R04965, EC 2.3.1.-). Catalysed by fatty acid synthase, bacteria type: G155_20325.
(20) trans-Dodec-2-enoyl-[acp] => Dodecanoyl-[acyl-carrier protein]. Dodecanoyl-[acyl-carrier protein] + NAD+ <=> trans-Dodec-2-enoyl-[acp] + NADH + H+ (R04724, EC 2.3.1.-). Catalysed by fatty acid synthase, bacteria type: G155_20325.
(21) Dodecanoyl-[acyl-carrier protein] + Malonyl-[acyl-carrier protein] => 3-Oxotetradecanoyl-[acp]. Dodecanoyl-[acyl-carrier protein] + Malonyl-[acyl-carrier protein] <=> 3-Oxotetradecanoyl-[acp] + CO2 + Acyl-carrier protein (R04726, EC 2.3.1.-). Catalysed by fatty acid synthase, bacteria type: G155_20325.
(22) 3-Oxotetradecanoyl-[acp] => (3R)-3-Hydroxytetradecanoyl-[acyl-carrier protein]. (3R)-3-Hydroxytetradecanoyl-[acyl-carrier protein] + NADP+ <=> 3-Oxotetradecanoyl-[acp] + NADPH + H+ (R04566, EC 1.1.1.100, 2.3.1.-). Catalysed by 3-oxoacyl-[acyl-carrier protein] reductase: G155_01120, fabG, G155_01920, G155_02640, G155_04190, G155_04230, G155_09905, G155_10625, G155_10750, G155_18785, G155_20720, G155_20790, G155_22760, G155_23385, G155_26330, G155_29790; fatty acid synthase, bacteria type: G155_20325.
(23) (3R)-3-Hydroxytetradecanoyl-[acyl-carrier protein] => trans-Tetradec-2-enoyl-[acp]. (3R)-3-Hydroxytetradecanoyl-[acyl-carrier protein] <=> trans-Tetradec-2-enoyl-[acp] + H2O (R04568, EC 2.3.1.-). Catalysed by fatty acid synthase, bacteria type: G155_20325.
(24) trans-Tetradec-2-enoyl-[acp] => Tetradecanoyl-[acp]. Tetradecanoyl-[acp] + NAD+ <=> trans-Tetradec-2-enoyl-[acp] + NADH + H+ (R04966, EC 2.3.1.-). Catalysed by fatty acid synthase, bacteria type: G155_20325.
(25) Tetradecanoyl-[acp] + Malonyl-[acyl-carrier protein] => 3-Oxohexadecanoyl-[acp]. Tetradecanoyl-[acp] + Malonyl-[acyl-carrier protein] <=> 3-Oxohexadecanoyl-[acp] + CO2 + Acyl-carrier protein (R04968, EC 2.3.1.-). Catalysed by fatty acid synthase, bacteria type: G155_20325.
(26) 3-Oxohexadecanoyl-[acp] => (3R)-3-Hydroxypalmitoyl-[acyl-carrier protein]. (3R)-3-Hydroxypalmitoyl-[acyl-carrier protein] + NADP+ <=> 3-Oxohexadecanoyl-[acp] + NADPH + H+ (R04543, EC 1.1.1.100, 2.3.1.-). Catalysed by 3-oxoacyl-[acyl-carrier protein] reductase: G155_01120, fabG, G155_01920, G155_02640, G155_04190, G155_04230, G155_09905, G155_10625, G155_10750, G155_18785, G155_20720, G155_20790, G155_22760, G155_23385, G155_26330, G155_29790; fatty acid synthase, bacteria type: G155_20325.
(27) (3R)-3-Hydroxypalmitoyl-[acyl-carrier protein] => trans-Hexadec-2-enoyl-[acp]. (3R)-3-Hydroxypalmitoyl-[acyl-carrier protein] <=> trans-Hexadec-2-enoyl-[acp] + H2O (R04544, EC 2.3.1.-). Catalysed by fatty acid synthase, bacteria type: G155_20325.
(28) trans-Hexadec-2-enoyl-[acp] => Hexadecanoyl-[acp]. Hexadecanoyl-[acp] + NAD+ <=> trans-Hexadec-2-enoyl-[acp] + NADH + H+ (R04969, EC 2.3.1.-). Catalysed by fatty acid synthase, bacteria type: G155_20325.

Reaction sequence 2
(1) Palmitoyl-CoA => trans-Hexadec-2-enoyl-CoA. Palmitoyl-CoA + FAD <=> trans-Hexadec-2-enoyl-CoA + FADH2 (R01279, EC 1.3.3.6, 1.3.8.7, 1.3.8.8). Catalysed by acyl-CoA oxidase: G155_19035; acyl-CoA dehydrogenase: G155_00435, G155_01815, G155_01865, G155_02650, G155_04155, G155_06685, G155_09760, G155_10110, G155_10170, G155_11885, G155_20670, G155_20705, G155_20725, G155_23375, G155_24320; long-chain-acyl-CoA dehydrogenase: G155_12820, G155_22565.
(2) trans-Hexadec-2-enoyl-CoA <=> (S)-3-Hydroxyhexadecanoyl-CoA. (S)-3-Hydroxyhexadecanoyl-CoA <=> trans-Hexadec-2-enoyl-CoA + H2O (R04738, EC 4.2.1.17). Catalysed by enoyl-CoA hydratase: G155_11180, G155_14235, G155_20175, G155_22985; 3-hydroxyacyl-CoA dehydrogenase / enoyl-CoA hydratase / 3-hydroxybutyryl-CoA epimerase: G155_05695.
(3) (S)-3-Hydroxyhexadecanoyl-CoA <=> 3-Oxopalmitoyl-CoA. (S)-3-Hydroxyhexadecanoyl-CoA + NAD+ <=> 3-Oxopalmitoyl-CoA + NADH + H+ (R04737, EC 1.1.1.35). Catalysed by 3-hydroxyacyl-CoA dehydrogenase: G155_00535; 3-hydroxyacyl-CoA dehydrogenase / enoyl-CoA hydratase / 3-hydroxybutyryl-CoA epimerase: G155_05695.
(4) 3-Oxopalmitoyl-CoA <=> Tetradecanoyl-CoA + Acetyl-CoA. Tetradecanoyl-CoA + Acetyl-CoA <=> CoA + 3-Oxopalmitoyl-CoA (R03991, EC 2.3.1.16). Catalysed by acetyl-CoA acyltransferase: G155_26180, G155_26270, G155_01880, G155_12420, G155_13635, G155_20710, G155_20900, G155_22575, G155_23055.
(5) Tetradecanoyl-CoA => trans-Tetradec-2-enoyl-CoA. Tetradecanoyl-CoA + FAD <=> trans-Tetradec-2-enoyl-CoA + FADH2 (R03990, EC 1.3.3.6, 1.3.8.7, 1.3.8.8). Catalysed by acyl-CoA oxidase: G155_19035; acyl-CoA dehydrogenase: G155_00435, G155_01815, G155_01865, G155_02650, G155_04155, G155_06685, G155_09760, G155_10110, G155_10170, G155_11885, G155_20670, G155_20705, G155_20725, G155_23375, G155_24320; long-chain-acyl-CoA dehydrogenase: G155_12820, G155_22565.
(6) trans-Tetradec-2-enoyl-CoA <=> (S)-3-Hydroxytetradecanoyl-CoA. (S)-3-Hydroxytetradecanoyl-CoA <=> trans-Tetradec-2-enoyl-CoA + H2O (R04740, EC 4.2.1.17). Catalysed by enoyl-CoA hydratase: G155_11180, G155_14235, G155_20175, G155_22985; 3-hydroxyacyl-CoA dehydrogenase / enoyl-CoA hydratase / 3-hydroxybutyryl-CoA epimerase: G155_05695.
(7) (S)-3-Hydroxytetradecanoyl-CoA <=> 3-Oxotetradecanoyl-CoA. (S)-3-Hydroxytetradecanoyl-CoA + NAD+ <=> 3-Oxotetradecanoyl-CoA + NADH (R04739, EC 1.1.1.35). Catalysed by 3-hydroxyacyl-CoA dehydrogenase: G155_00535; 3-hydroxyacyl-CoA dehydrogenase / enoyl-CoA hydratase / 3-hydroxybutyryl-CoA epimerase: G155_05695.
(8) 3-Oxotetradecanoyl-CoA <=> Lauroyl-CoA + Acetyl-CoA. Lauroyl-CoA + Acetyl-CoA <=> CoA + 3-Oxotetradecanoyl-CoA (R03858, EC 2.3.1.16). Catalysed by acetyl-CoA acyltransferase: G155_26180, G155_26270, G155_01880, G155_12420, G155_13635, G155_20710, G155_20900, G155_22575, G155_23055.
(9) Lauroyl-CoA => 2-trans-Dodecenoyl-CoA. Lauroyl-CoA + FAD <=> 2-trans-Dodecenoyl-CoA + FADH2 (R03857, EC 1.3.3.6, 1.3.8.7, 1.3.8.8). Catalysed by acyl-CoA oxidase: G155_19035; acyl-CoA dehydrogenase: G155_00435, G155_01815, G155_01865, G155_02650, G155_04155, G155_06685, G155_09760, G155_10110, G155_10170, G155_11885, G155_20670, G155_20705, G155_20725, G155_23375, G155_24320; long-chain-acyl-CoA dehydrogenase: G155_12820, G155_22565.
(10) 2-trans-Dodecenoyl-CoA <=> (S)-3-Hydroxydodecanoyl-CoA. (S)-3-Hydroxydodecanoyl-CoA <=> 2-trans-Dodecenoyl-CoA + H2O (R04170, EC 4.2.1.17). Catalysed by enoyl-CoA hydratase: G155_11180, G155_14235, G155_20175, G155_22985; 3-hydroxyacyl-CoA dehydrogenase / enoyl-CoA hydratase / 3-hydroxybutyryl-CoA epimerase: G155_05695.
(11) (S)-3-Hydroxydodecanoyl-CoA <=> 3-Oxododecanoyl-CoA. (S)-3-Hydroxydodecanoyl-CoA + NAD+ <=> 3-Oxododecanoyl-CoA + NADH + H+ (R04741, EC 1.1.1.35). Catalysed by 3-hydroxyacyl-CoA dehydrogenase: G155_00535; 3-hydroxyacyl-CoA dehydrogenase / enoyl-CoA hydratase / 3-hydroxybutyryl-CoA epimerase: G155_05695.
(12) 3-Oxododecanoyl-CoA <=> Decanoyl-CoA + Acetyl-CoA. Decanoyl-CoA + Acetyl-CoA <=> CoA + 3-Oxododecanoyl-CoA (R04742, EC 2.3.1.16). Catalysed by acetyl-CoA acyltransferase: G155_26180, G155_26270, G155_01880, G155_12420, G155_13635, G155_20710, G155_20900, G155_22575, G155_23055.
(13) Decanoyl-CoA => trans-Dec-2-enoyl-CoA. Decanoyl-CoA + FAD <=> trans-Dec-2-enoyl-CoA + FADH2 (R04754, EC 1.3.3.6, 1.3.8.7, 1.3.8.8). Catalysed by acyl-CoA oxidase: G155_19035; acyl-CoA dehydrogenase: G155_00435, G155_01815, G155_01865, G155_02650, G155_04155, G155_06685, G155_09760, G155_10110, G155_10170, G155_11885, G155_20670, G155_20705, G155_20725, G155_23375, G155_24320; long-chain-acyl-CoA dehydrogenase: G155_12820, G155_22565.
(14) trans-Dec-2-enoyl-CoA <=> (S)-Hydroxydecanoyl-CoA. (S)-Hydroxydecanoyl-CoA <=> trans-Dec-2-enoyl-CoA + H2O (R04744, EC 4.2.1.17). Catalysed by enoyl-CoA hydratase: G155_11180, G155_14235, G155_20175, G155_22985; 3-hydroxyacyl-CoA dehydrogenase / enoyl-CoA hydratase / 3-hydroxybutyryl-CoA epimerase: G155_05695.
(15) (S)-Hydroxydecanoyl-CoA <=> 3-Oxodecanoyl-CoA. (S)-Hydroxydecanoyl-CoA + NAD+ <=> 3-Oxodecanoyl-CoA + NADH + H+ (R04743, EC 1.1.1.35). Catalysed by 3-hydroxyacyl-CoA dehydrogenase: G155_00535.
(16) 3-Oxodecanoyl-CoA <=> Octanoyl-CoA + Acetyl-CoA. Octanoyl-CoA + Acetyl-CoA <=> CoA + 3-Oxodecanoyl-CoA (R03778, EC 2.3.1.16). Catalysed by acetyl-CoA acyltransferase: G155_26180, G155_26270, G155_01880, G155_12420, G155_13635, G155_20710, G155_20900, G155_22575, G155_23055.
(17) Octanoyl-CoA => trans-Oct-2-enoyl-CoA. Octanoyl-CoA + FAD <=> trans-Oct-2-enoyl-CoA + FADH2 (R03777, EC 1.3.3.6, 1.3.8.7, 1.3.8.8). Catalysed by acyl-CoA oxidase: G155_19035; acyl-CoA dehydrogenase: G155_00435, G155_01815, G155_01865, G155_02650, G155_04155, G155_06685, G155_09760, G155_10110, G155_10170, G155_11885, G155_20670, G155_20705, G155_20725, G155_23375, G155_24320; long-chain-acyl-CoA dehydrogenase: G155_12820, G155_22565.
(18) trans-Oct-2-enoyl-CoA <=> (S)-3-Hydroxyoctanoyl-CoA. (S)-3-Hydroxyoctanoyl-CoA <=> trans-Oct-2-enoyl-CoA + H2O (R04746, EC 4.2.1.17). Catalysed by enoyl-CoA hydratase: G155_11180, G155_14235, G155_20175, G155_22985; 3-hydroxyacyl-CoA dehydrogenase / enoyl-CoA hydratase / 3-hydroxybutyryl-CoA epimerase: G155_05695.
(19) (S)-3-Hydroxyoctanoyl-CoA <=> 3-Oxooctanoyl-CoA. (S)-3-Hydroxyoctanoyl-CoA + NAD+ <=> 3-Oxooctanoyl-CoA + NADH + H+ (R04745, EC 1.1.1.35). Catalysed by 3-hydroxyacyl-CoA dehydrogenase: G155_00535; 3-hydroxyacyl-CoA dehydrogenase / enoyl-CoA hydratase / 3-hydroxybutyryl-CoA epimerase: G155_05695.
(20) 3-Oxooctanoyl-CoA <=> Hexanoyl-CoA + Acetyl-CoA. Hexanoyl-CoA + Acetyl-CoA <=> CoA + 3-Oxooctanoyl-CoA (R04747, EC 2.3.1.16). Catalysed by acetyl-CoA acyltransferase: G155_26180, G155_26270, G155_01880, G155_12420, G155_13635, G155_20710, G155_20900, G155_22575, G155_23055.
(21) Hexanoyl-CoA => trans-Hex-2-enoyl-CoA. Hexanoyl-CoA + FAD <=> trans-Hex-2-enoyl-CoA + FADH2 (R04751, EC 1.3.3.6, 1.3.8.7, 1.3.8.8). Catalysed by acyl-CoA oxidase: G155_19035; acyl-CoA dehydrogenase: G155_00435, G155_01815, G155_01865, G155_02650, G155_04155, G155_06685, G155_09760, G155_10110, G155_10170, G155_11885, G155_20670, G155_20705, G155_20725, G155_23375, G155_24320; long-chain-acyl-CoA dehydrogenase: G155_12820, G155_22565.
(22) trans-Hex-2-enoyl-CoA <=> (S)-Hydroxyhexanoyl-CoA. (S)-Hydroxyhexanoyl-CoA <=> trans-Hex-2-enoyl-CoA + H2O (R04749, EC 4.2.1.17). Catalysed by enoyl-CoA hydratase: G155_11180, G155_14235, G155_20175, G155_22985; 3-hydroxyacyl-CoA dehydrogenase / enoyl-CoA hydratase / 3-hydroxybutyryl-CoA epimerase: G155_05695.
(23) (S)-Hydroxyhexanoyl-CoA <=> 3-Oxohexanoyl-CoA. (S)-Hydroxyhexanoyl-CoA + NAD+ <=> 3-Oxohexanoyl-CoA + NADH + H+ (R04748, EC 1.1.1.35). Catalysed by 3-hydroxyacyl-CoA dehydrogenase: G155_00535; 3-hydroxyacyl-CoA dehydrogenase / enoyl-CoA hydratase / 3-hydroxybutyryl-CoA epimerase: G155_05695.
(24) 3-Oxohexanoyl-CoA <=> Butanoyl-CoA + Acetyl-CoA. Acetyl-CoA + Butanoyl-CoA <=> CoA + 3-Oxohexanoyl-CoA (R01177, EC 2.3.1.16, 2.3.1.9). Catalysed by acetyl-CoA C-acetyltransferase: G155_01490, G155_01955, G155_04795, G155_05690, G155_06395, G155_10630, G155_16405, G155_21215, G155_22965, G155_24470, G155_26180, G155_26270; acetyl-CoA acyltransferase: G155_26180, G155_26270, G155_01880, G155_12420, G155_13635, G155_20710, G155_20900, G155_22575, G155_23055.
(25) Butanoyl-CoA <=> Crotonoyl-CoA. Butanoyl-CoA + FAD <=> FADH2 + Crotonoyl-CoA (R01175, EC 1.3.3.6, 1.3.8.7). Catalysed by acyl-CoA oxidase: G155_19035; acyl-CoA dehydrogenase: G155_00435, G155_01815, G155_01865, G155_02650, G155_04155, G155_06685, G155_09760, G155_10110, G155_10170, G155_11885, G155_20670, G155_20705, G155_20725, G155_23375, G155_24320.
(26) Crotonoyl-CoA <=> (S)-3-Hydroxybutanoyl-CoA. (S)-3-Hydroxybutanoyl-CoA <=> Crotonoyl-CoA + H2O (R03026, EC 4.2.1.17). Catalysed by enoyl-CoA hydratase: G155_11180, G155_14235, G155_20175, G155_22985; 3-hydroxyacyl-CoA dehydrogenase / enoyl-CoA hydratase / 3-hydroxybutyryl-CoA epimerase: G155_05695.
(27) (S)-3-Hydroxybutanoyl-CoA <=> Acetoacetyl-CoA. (S)-3-Hydroxybutanoyl-CoA + NAD+ <=> Acetoacetyl-CoA + NADH + H+ (R01975, EC 1.1.1.35). Catalysed by 3-hydroxyacyl-CoA dehydrogenase: G155_00535; 3-hydroxyacyl-CoA dehydrogenase / enoyl-CoA hydratase / 3-hydroxybutyryl-CoA epimerase: G155_05695.
(28) Acetoacetyl-CoA <=> Acetyl-CoA. 2 Acetyl-CoA <=> CoA + Acetoacetyl-CoA (R00238, EC 2.3.1.16, 2.3.1.9). Catalysed by acetyl-CoA C-acetyltransferase: G155_01490, G155_01955, G155_04795, G155_05690, G155_06395, G155_10630, G155_16405, G155_21215, G155_22965, G155_24470, G155_26180, G155_26270; acetyl-CoA acyltransferase: G155_26180, G155_26270, G155_01880, G155_12420, G155_13635, G155_20710, G155_20900, G155_22575, G155_23055.

Reaction sequence 3
(1) Acetyl-CoA => Malonyl-CoA. ATP + Acetyl-CoA + HCO3- <=> ADP + Orthophosphate + Malonyl-CoA (R00742, EC 6.4.1.2). Catalysed by acetyl-CoA carboxylase biotin carboxyl carrier protein: G155_09605; acetyl-CoA/propionyl-CoA/long-chain acyl-CoA carboxylase, biotin carboxylase, biotin carboxyl carrier protein: G155_09180; acetyl-CoA/propionyl-CoA carboxylase carboxyl transferase subunit: G155_18585.
(2) Malonyl-CoA => Malonyl-[acyl-carrier protein]. Malonyl-CoA + Acyl-carrier protein <=> CoA + Malonyl-[acyl-carrier protein] (R01626, EC 2.3.1.39, 2.3.1.-). Catalysed by [acyl-carrier-protein] S-malonyltransferase: G155_06935, G155_18565; fatty acid synthase, bacteria type: G155_20325.
(3) From the substrate of step 1: Acetyl-CoA => Acetyl-[acyl-carrier protein]. Acetyl-CoA + Acyl-carrier protein <=> CoA + Acetyl-[acyl-carrier protein] (R01624, EC 2.3.1.-). Catalysed by fatty acid synthase, bacteria type: G155_20325.
(4) Acetyl-[acyl-carrier protein] + Malonyl-[acyl-carrier protein] => Acetoacetyl-[acp]. Reaction R04355 (G155_20325), as in step 1 of reaction sequence 1.
  Alternative to steps 3-4: Acetyl-CoA + Malonyl-[acyl-carrier protein] => Acetoacetyl-[acp]. Acetyl-CoA + Malonyl-[acyl-carrier protein] <=> Acetoacetyl-[acp] + CoA + CO2 (R10707, EC 2.3.1.180). Catalysed by 3-oxoacyl-[acyl-carrier-protein] synthase III: G155_07450, G155_27595.

Further reactions
  (6Z,9Z,12Z,15Z,18Z,21Z)-Tetracosahexaenoyl-CoA => (2E,6Z,9Z,12Z,15Z,18Z,21Z)-Tetracosaheptaenoyl-CoA. (6Z,9Z,12Z,15Z,18Z,21Z)-Tetracosahexaenoyl-CoA + Oxygen <=> (2E,6Z,9Z,12Z,15Z,18Z,21Z)-Tetracosaheptaenoyl-CoA + Hydrogen peroxide (R07934, EC 1.3.3.6). Catalysed by acyl-CoA oxidase: G155_19035.
  (6Z,9Z,12Z,15Z,18Z)-Tetracosapentaenoyl-CoA => (2E,6Z,9Z,12Z,15Z,18Z)-Tetracosahexaenoyl-CoA. (6Z,9Z,12Z,15Z,18Z)-Tetracosapentaenoyl-CoA + Oxygen <=> (2E,6Z,9Z,12Z,15Z,18Z)-Tetracosahexaenoyl-CoA + Hydrogen peroxide (R07950, EC 1.3.3.6). Catalysed by acyl-CoA oxidase: G155_19035.
  Hexadecanoic acid => Palmitoyl-CoA. ATP + Hexadecanoic acid + CoA <=> AMP + Palmitoyl-CoA + Diphosphate (R01280, EC 6.2.1.3). Catalysed by long-chain-fatty-acid---CoA ligase: G155_01870, G155_10610, G155_18165, G155_20930, G155_28605.
  Hexadecanoyl-[acp] => 3-Oxostearoyl-[acp]. Hexadecanoyl-[acp] + Malonyl-[acyl-carrier protein] <=> 3-Oxostearoyl-[acp] + Acyl-carrier protein + CO2 (R07762, EC 2.3.1.-). Catalysed by fatty acid synthase, bacteria type: G155_20325.
  3-Oxostearoyl-[acp] => (3R)-3-Hydroxyoctadecanoyl-[acyl-carrier protein]. 3-Oxostearoyl-[acp] + NADPH + H+ <=> (3R)-3-Hydroxyoctadecanoyl-[acyl-carrier protein] + NADP+ (R07763, EC 1.1.1.100, 2.3.1.-). Catalysed by 3-oxoacyl-[acyl-carrier protein] reductase: G155_01120, fabG, G155_01920, G155_02640, G155_04190, G155_04230, G155_09905, G155_10625, G155_10750, G155_18785, G155_20720, G155_20790, G155_22760, G155_23385, G155_26330, G155_29790; fatty acid synthase, bacteria type: G155_20325.
  (3R)-3-Hydroxyoctadecanoyl-[acyl-carrier protein] => (2E)-Octadecenoyl-[acp]. (3R)-3-Hydroxyoctadecanoyl-[acyl-carrier protein] <=> (2E)-Octadecenoyl-[acp] + H2O (R07764, EC 2.3.1.-). Catalysed by fatty acid synthase, bacteria type: G155_20325.
  (2E)-Octadecenoyl-[acp] => Octadecanoyl-[acyl-carrier protein]. (2E)-Octadecenoyl-[acp] + NADH + H+ <=> Octadecanoyl-[acyl-carrier protein] + NAD+ (R07765, EC 2.3.1.-). Catalysed by fatty acid synthase, bacteria type: G155_20325.
  Links Octadecanoyl-[acyl-carrier protein] and Oleoyl-[acyl-carrier protein]. Octadecanoyl-[acyl-carrier protein] + 2 Reduced ferredoxin + Oxygen + 2 H+ <=> Oleoyl-[acyl-carrier protein] + 2 Oxidized ferredoxin + 2 H2O (R03370, EC 1.14.19.2). Catalysed by acyl-[acyl-carrier protein] desaturase: G155_05070, G155_05490, G155_15285, G155_28420; acyl-[acyl-carrier protein] desaturase: G155_22830.
  Hexadecanoyl-[acp] => Palmitoyl-CoA. Hexadecanoyl-[acp] + CoA <=> Palmitoyl-CoA + Acyl-carrier protein (R10700, EC 2.3.1.-). Catalysed by fatty acid synthase, bacteria type: G155_20325.
  Links Stearoyl-CoA and Oleoyl-CoA. Stearoyl-CoA + NADPH + H+ + Oxygen <=> Oleoyl-CoA + NADP+ + 2 H2O (R12048, EC 1.14.19.-). Catalysed by NADPH-dependent stearoyl-CoA 9-desaturase: G155_08945, G155_09500; stearoyl-CoA 9-desaturase NADPH oxidoreductase: G155_08940, G155_09495.

The pathway described above: Fatty acid metabolism - Mycobacterium sp. VKM Ac-1817D
KEGG pathway myv01212
Class: Pathway map

Modules complete in this genome
  beta-Oxidation, acyl-CoA synthesis (M00086)
  Fatty acid biosynthesis, initiation (M00082)
  Fatty acid biosynthesis, elongation (M00083)
  beta-Oxidation (M00087)

Related pathways
  Citrate cycle (TCA cycle)
